protein (tomstoten/bionetwork_project): Cyanoamino acid metabolism
Organism: an organism or community that the file does not name
3 reactions.
The model file names no subsystems; reactions are grouped by the subsystem or pathway that their identifiers have in BiGG, VMH, KEGG or MetaCyc, so a group may be only a fragment of its pathway.

- L-Asparagine ⇌ L-3-Cyanoalanine + H2O in the cytosol. 3-CYANOALANINE-HYDRATASE-RXN (EC 4.2.1.65), no gene assigned.
- HCN + L-Cysteine ⇌ H2S + H+ + L-3-Cyanoalanine in the cytosol. L-cysteine hydrogen-sulfide-lyase (adding HCN) (EC 4.4.1.9), no gene assigned.
- Glycine + 2 A ⇌ CO2 + HCN + 2 AH2 in the cytosol. Glycine:Acceptor Oxidoreductase (Hydrogen-Cyanide-Forming) (EC 1.4.99.5), no gene assigned.